A KEGG organism pathway
Organism: Polaribacter litorisediminis (Prokaryotes > Bacteria > Bacteroidota > Polaribacter) (part 1 of 2)
Derived from the reference map by orthology, which does not show that the pathway is active here.

[Reaction sequence 1]
Step 1: Pyruvate <=> (S)-2-Acetolactate. (S)-2-Acetolactate + CO2 <=> 2 Pyruvate (R00226, EC 2.2.1.6). Catalysed by acetolactate synthase I/II/III large subunit: ilvB (K8354_14520); acetolactate synthase I/III small subunit: ilvN (K8354_14515).
Step 2: (S)-2-Acetolactate <=> 3-Hydroxy-3-methyl-2-oxobutanoic acid (R05071, EC 1.1.1.86). Catalysed by ketol-acid reductoisomerase: ilvC (K8354_14510).
Step 3: 3-Hydroxy-3-methyl-2-oxobutanoic acid <=> (R)-2,3-Dihydroxy-3-methylbutanoate. (R)-2,3-Dihydroxy-3-methylbutanoate + NADP+ <=> 3-Hydroxy-3-methyl-2-oxobutanoic acid + NADPH + H+ (R04440, EC 1.1.1.86). Catalysed by ketol-acid reductoisomerase: ilvC.
* Alternative to steps 2-3: (S)-2-Acetolactate => (R)-2,3-Dihydroxy-3-methylbutanoate. (R)-2,3-Dihydroxy-3-methylbutanoate + NADP+ <=> (S)-2-Acetolactate + NADPH + H+ (R04439, EC 1.1.1.86). Catalysed by ketol-acid reductoisomerase: ilvC.
Step 4: (R)-2,3-Dihydroxy-3-methylbutanoate <=> 3-Methyl-2-oxobutanoic acid. (R)-2,3-Dihydroxy-3-methylbutanoate <=> 3-Methyl-2-oxobutanoic acid + H2O (R04441, EC 4.2.1.9). Catalysed by dihydroxy-acid dehydratase: ilvD (K8354_14525).
Step 5: 3-Methyl-2-oxobutanoic acid <=> L-Valine. L-Valine + 2-Oxoglutarate <=> 3-Methyl-2-oxobutanoic acid + L-Glutamate (R01214, EC 2.6.1.42). Catalysed by branched-chain amino acid aminotransferase: K8354_04700, K8354_12275.
Step 6: New starting compound: 2-Oxobutanoate <=> (S)-2-Aceto-2-hydroxybutanoate. Pyruvate + 2-Oxobutanoate <=> (S)-2-Aceto-2-hydroxybutanoate + CO2 (R08648, EC 2.2.1.6). Catalysed by acetolactate synthase I/II/III large subunit: ilvB; acetolactate synthase I/III small subunit: ilvN.
Step 7: (S)-2-Aceto-2-hydroxybutanoate <=> (R)-3-Hydroxy-3-methyl-2-oxopentanoate (R05069, EC 1.1.1.86). Catalysed by ketol-acid reductoisomerase: ilvC.
Step 8: (R)-3-Hydroxy-3-methyl-2-oxopentanoate <=> (R)-2,3-Dihydroxy-3-methylpentanoate. (R)-2,3-Dihydroxy-3-methylpentanoate + NADP+ <=> (R)-3-Hydroxy-3-methyl-2-oxopentanoate + NADPH + H+ (R05068, EC 1.1.1.86). Catalysed by ketol-acid reductoisomerase: ilvC.
Step 9: (R)-2,3-Dihydroxy-3-methylpentanoate <=> (S)-3-Methyl-2-oxopentanoic acid. (R)-2,3-Dihydroxy-3-methylpentanoate <=> (S)-3-Methyl-2-oxopentanoic acid + H2O (R05070, EC 4.2.1.9). Catalysed by dihydroxy-acid dehydratase: ilvD.
Step 10: (S)-3-Methyl-2-oxopentanoic acid <=> L-Isoleucine. L-Isoleucine + 2-Oxoglutarate <=> (S)-3-Methyl-2-oxopentanoic acid + L-Glutamate (R02199, EC 2.6.1.42). Catalysed by branched-chain amino acid aminotransferase: K8354_04700, K8354_12275.

[Reaction sequence 2]
Step 1: 5-Phospho-alpha-D-ribose 1-diphosphate <=> 1-(5-Phospho-D-ribosyl)-ATP. 1-(5-Phospho-D-ribosyl)-ATP + Diphosphate <=> ATP + 5-Phospho-alpha-D-ribose 1-diphosphate (R01071, EC 2.4.2.17). Catalysed by ATP phosphoribosyltransferase: hisG (K8354_06340).
Step 2: 1-(5-Phospho-D-ribosyl)-ATP <=> Phosphoribosyl-AMP. 1-(5-Phospho-D-ribosyl)-ATP + H2O <=> Phosphoribosyl-AMP + Diphosphate (R04035, EC 3.6.1.31). Catalysed by phosphoribosyl-AMP cyclohydrolase / phosphoribosyl-ATP pyrophosphohydrolase: hisIE (K8354_06295).
Step 3: Phosphoribosyl-AMP <=> 5-(5-Phospho-D-ribosylaminoformimino)-1-(5-phosphoribosyl)-imidazole-4-carboxamide. Phosphoribosyl-AMP + H2O <=> 5-(5-Phospho-D-ribosylaminoformimino)-1-(5-phosphoribosyl)-imidazole-4-carboxamide (R04037, EC 3.5.4.19). Catalysed by phosphoribosyl-AMP cyclohydrolase / phosphoribosyl-ATP pyrophosphohydrolase: hisIE.
Step 4: 5-(5-Phospho-D-ribosylaminoformimino)-1-(5-phosphoribosyl)-imidazole-4-carboxamide <=> N-(5'-Phospho-D-1'-ribulosylformimino)-5-amino-1-(5''-phospho-D-ribosyl)-4-imidazolecarboxamide (R04640, EC 5.3.1.16). Catalysed by phosphoribosylformimino-5-aminoimidazole carboxamide ribotide isomerase: hisA (K8354_06310).
Step 5: N-(5'-Phospho-D-1'-ribulosylformimino)-5-amino-1-(5''-phospho-D-ribosyl)-4-imidazolecarboxamide <=> D-erythro-1-(Imidazol-4-yl)glycerol 3-phosphate. N-(5'-Phospho-D-1'-ribulosylformimino)-5-amino-1-(5''-phospho-D-ribosyl)-4-imidazolecarboxamide + L-Glutamine <=> D-erythro-1-(Imidazol-4-yl)glycerol 3-phosphate + 1-(5'-Phosphoribosyl)-5-amino-4-imidazolecarboxamide + L-Glutamate (R04558, EC 4.3.2.10). Catalysed by imidazole glycerol-phosphate synthase subunit HisF: hisF (K8354_06305); imidazole glycerol-phosphate synthase subunit HisH: hisH (K8354_06320).
Step 6: D-erythro-1-(Imidazol-4-yl)glycerol 3-phosphate <=> 3-(Imidazol-4-yl)-2-oxopropyl phosphate. D-erythro-1-(Imidazol-4-yl)glycerol 3-phosphate <=> 3-(Imidazol-4-yl)-2-oxopropyl phosphate + H2O (R03457, EC 4.2.1.19). Catalysed by imidazoleglycerol-phosphate dehydratase / histidinol-phosphatase: hisB (K8354_06325).
Step 7: 3-(Imidazol-4-yl)-2-oxopropyl phosphate <=> L-Histidinol phosphate. L-Histidinol phosphate + 2-Oxoglutarate <=> 3-(Imidazol-4-yl)-2-oxopropyl phosphate + L-Glutamate (R03243, EC 2.6.1.9). Catalysed by histidinol-phosphate aminotransferase: hisC (K8354_06330).
Step 8: L-Histidinol phosphate <=> L-Histidinol. L-Histidinol phosphate + H2O <=> L-Histidinol + Orthophosphate (R03013, EC 3.1.3.15). Catalysed by imidazoleglycerol-phosphate dehydratase / histidinol-phosphatase: hisB.
Step 9: L-Histidinol <=> L-Histidinal. L-Histidinol + NAD+ <=> L-Histidinal + NADH + H+ (R03012, EC 1.1.1.23). Catalysed by histidinol dehydrogenase: hisD (K8354_06335).
Step 10: L-Histidinal <=> L-Histidine. L-Histidinal + H2O + NAD+ <=> L-Histidine + NADH + H+ (R01163, EC 1.1.1.23). Catalysed by histidinol dehydrogenase: hisD.

[Reaction sequence 3]
Step 1: L-Glutamate <=> L-Glutamyl-tRNA(Glu). tRNA(Glu) + L-Glutamate + ATP <=> L-Glutamyl-tRNA(Glu) + Diphosphate + AMP (R05578, EC 6.1.1.17). Catalysed by glutamyl-tRNA synthetase: gltX (K8354_15570).
Step 2: L-Glutamyl-tRNA(Glu) <=> (S)-4-Amino-5-oxopentanoate. L-Glutamyl-tRNA(Glu) + NADPH + H+ <=> (S)-4-Amino-5-oxopentanoate + tRNA(Glu) + NADP+ (R04109, EC 1.2.1.70). Catalysed by glutamyl-tRNA reductase: hemA (K8354_02080).
Step 3: (S)-4-Amino-5-oxopentanoate <=> 5-Aminolevulinate. 5-Aminolevulinate <=> (S)-4-Amino-5-oxopentanoate (R02272, EC 5.4.3.8). Catalysed by glutamate-1-semialdehyde 2,1-aminomutase: hemL (K8354_02100), K8354_12885.
Step 4: 5-Aminolevulinate <=> Porphobilinogen. 2 5-Aminolevulinate <=> Porphobilinogen + 2 H2O (R00036, EC 4.2.1.24). Catalysed by porphobilinogen synthase: hemB (K8354_02090).
Step 5: Porphobilinogen <=> Hydroxymethylbilane. 4 Porphobilinogen + H2O <=> Hydroxymethylbilane + 4 Ammonia (R00084, EC 2.5.1.61). Catalysed by hydroxymethylbilane synthase: hemC (K8354_02085).
Step 6: Hydroxymethylbilane <=> Uroporphyrinogen III. Hydroxymethylbilane <=> Uroporphyrinogen III + H2O (R03165, EC 4.2.1.75). Catalysed by uroporphyrinogen-III synthase: K8354_17780.
Step 7: Uroporphyrinogen III <=> Coproporphyrinogen III. Uroporphyrinogen III <=> Coproporphyrinogen III + 4 CO2 (R03197, EC 4.1.1.37). Catalysed by uroporphyrinogen decarboxylase: hemE (K8354_02110).
Step 8: Coproporphyrinogen III <=> Protoporphyrinogen IX. Coproporphyrinogen III + Oxygen <=> Protoporphyrinogen IX + 2 CO2 + 2 H2O (R03220, EC 1.3.3.3). Catalysed by coproporphyrinogen III oxidase: hemF (K8354_02120). Alternatively: Coproporphyrinogen III + 2 S-Adenosyl-L-methionine <=> Protoporphyrinogen IX + 2 CO2 + 2 L-Methionine + 2 5'-Deoxyadenosine (R06895, EC 1.3.98.3). Catalysed by oxygen-independent coproporphyrinogen III oxidase: hemN (K8354_05800).
Step 9: Protoporphyrinogen IX => Protoporphyrin. Protoporphyrinogen IX + 3 Acceptor <=> Protoporphyrin + 3 Reduced acceptor (R12605, EC 1.3.99.-). Catalysed by protoporphyrinogen IX oxidase: K8354_02060.
Step 10: Protoporphyrin <=> Heme. Protoporphyrin + Fe2+ <=> Heme + 2 H+ (R00310, EC 4.98.1.1). Catalysed by protoporphyrin/coproporphyrin ferrochelatase: hemH (K8354_02065).

[Reaction sequence 4]
Step 1: L-Aspartate <=> 4-Phospho-L-aspartate. ATP + L-Aspartate <=> ADP + 4-Phospho-L-aspartate (R00480, EC 2.7.2.4). Catalysed by aspartate kinase: K8354_18025; bifunctional aspartokinase / homoserine dehydrogenase 1: thrA (K8354_12625), thrA (K8354_14545).
Step 2: 4-Phospho-L-aspartate <=> L-Aspartate 4-semialdehyde. L-Aspartate 4-semialdehyde + Orthophosphate + NADP+ <=> 4-Phospho-L-aspartate + NADPH + H+ (R02291, EC 1.2.1.11). Catalysed by aspartate-semialdehyde dehydrogenase: K8354_14280.
Step 3: L-Aspartate 4-semialdehyde <=> (2S,4S)-4-Hydroxy-2,3,4,5-tetrahydrodipicolinate. L-Aspartate 4-semialdehyde + Pyruvate <=> (2S,4S)-4-Hydroxy-2,3,4,5-tetrahydrodipicolinate + H2O (R10147, EC 4.3.3.7). Catalysed by 4-hydroxy-tetrahydrodipicolinate synthase: dapA (K8354_04110).
Step 4: (2S,4S)-4-Hydroxy-2,3,4,5-tetrahydrodipicolinate <=> 2,3,4,5-Tetrahydrodipicolinate. 2,3,4,5-Tetrahydrodipicolinate + NAD+ + H2O <=> (2S,4S)-4-Hydroxy-2,3,4,5-tetrahydrodipicolinate + NADH + H+ (R04198, EC 1.17.1.8). Catalysed by 4-hydroxy-tetrahydrodipicolinate reductase: dapB (K8354_02940). Alternatively: 2,3,4,5-Tetrahydrodipicolinate + NADP+ + H2O <=> (2S,4S)-4-Hydroxy-2,3,4,5-tetrahydrodipicolinate + NADPH + H+ (R04199, EC 1.17.1.8). Catalysed by 4-hydroxy-tetrahydrodipicolinate reductase: dapB.
Step 5: 2,3,4,5-Tetrahydrodipicolinate <=> LL-2,6-Diaminoheptanedioate. LL-2,6-Diaminoheptanedioate + 2-Oxoglutarate <=> 2,3,4,5-Tetrahydrodipicolinate + L-Glutamate + H2O (R07613, EC 2.6.1.83). Catalysed by LL-diaminopimelate aminotransferase: K8354_00440.
Step 6: LL-2,6-Diaminoheptanedioate <=> meso-2,6-Diaminoheptanedioate (R02735, EC 5.1.1.7). Catalysed by diaminopimelate epimerase: dapF (K8354_08020).
Step 7: meso-2,6-Diaminoheptanedioate <=> L-Lysine. meso-2,6-Diaminoheptanedioate <=> L-Lysine + CO2 (R00451, EC 4.1.1.20). Catalysed by diaminopimelate decarboxylase: lysA (K8354_06625).

[Reaction sequence 5]
Step 1: Chorismate <=> Anthranilate. Chorismate + Ammonia <=> Anthranilate + Pyruvate + H2O (R00985, EC 4.1.3.27). Catalysed by anthranilate synthase component I: K8354_12030; anthranilate synthase component II: K8354_12025. Alternatively: Chorismate + L-Glutamine <=> Anthranilate + Pyruvate + L-Glutamate (R00986, EC 4.1.3.27). Catalysed by anthranilate synthase component I: K8354_12030; anthranilate synthase component II: K8354_12025.
Step 2: Anthranilate <=> N-(5-Phospho-D-ribosyl)anthranilate. N-(5-Phospho-D-ribosyl)anthranilate + Diphosphate <=> Anthranilate + 5-Phospho-alpha-D-ribose 1-diphosphate (R01073, EC 2.4.2.18). Catalysed by anthranilate phosphoribosyltransferase: trpD (K8354_12020).
Step 3: N-(5-Phospho-D-ribosyl)anthranilate <=> 1-(2-Carboxyphenylamino)-1-deoxy-D-ribulose 5-phosphate (R03509, EC 5.3.1.24). Catalysed by phosphoribosylanthranilate isomerase: K8354_11985.
Step 4: 1-(2-Carboxyphenylamino)-1-deoxy-D-ribulose 5-phosphate <=> Indoleglycerol phosphate. 1-(2-Carboxyphenylamino)-1-deoxy-D-ribulose 5-phosphate <=> Indoleglycerol phosphate + CO2 + H2O (R03508, EC 4.1.1.48). Catalysed by indole-3-glycerol phosphate synthase: trpC (K8354_11990).
Step 5: Indoleglycerol phosphate <=> L-Tryptophan. L-Serine + Indoleglycerol phosphate <=> L-Tryptophan + D-Glyceraldehyde 3-phosphate + H2O (R02722, EC 4.2.1.20). Catalysed by tryptophan synthase alpha chain: trpA (K8354_11975); tryptophan synthase beta chain: trpB (K8354_11980).

[Reaction sequence 6]
Step 1: Acetyl-CoA + Oxaloacetate <=> Citrate. Citrate + CoA <=> Acetyl-CoA + H2O + Oxaloacetate (R00351, EC 2.3.3.1). Catalysed by citrate synthase: K8354_01420.
Step 2: Citrate <=> cis-Aconitate. Citrate <=> cis-Aconitate + H2O (R01325, EC 4.2.1.3). Catalysed by aconitate hydratase: K8354_06525.
Step 3: cis-Aconitate <=> Isocitrate. Isocitrate <=> cis-Aconitate + H2O (R01900, EC 4.2.1.3). Catalysed by aconitate hydratase: K8354_06525.
Step 4: Isocitrate <=> Glyoxylate. Isocitrate <=> Succinate + Glyoxylate (R00479, EC 4.1.3.1). Catalysed by isocitrate/methylisocitrate lyase: K8354_07630.
Step 5: Acetyl-CoA + Glyoxylate <=> (S)-Malate. (S)-Malate + CoA <=> Acetyl-CoA + H2O + Glyoxylate (R00472, EC 2.3.3.9). Catalysed by malate synthase: aceB (K8354_07635).
Step 6: (S)-Malate <=> Oxaloacetate. (S)-Malate + NAD+ <=> Oxaloacetate + NADH + H+ (R00342, EC 1.1.1.37). Catalysed by malate dehydrogenase: mdh (K8354_12070).

[Reaction sequence 7]
Step 1: L-Aspartate <=> 4-Phospho-L-aspartate. Reaction R00480 (K8354_18025, thrA), as in step 1 of reaction sequence 4.
Step 2: 4-Phospho-L-aspartate <=> L-Aspartate 4-semialdehyde. Reaction R02291 (K8354_14280), as in step 2 of reaction sequence 4.
Step 3: L-Aspartate 4-semialdehyde <=> L-Homoserine. L-Homoserine + NAD+ <=> L-Aspartate 4-semialdehyde + NADH + H+ (R01773, EC 1.1.1.3). Catalysed by bifunctional aspartokinase / homoserine dehydrogenase 1: thrA. Alternatively: L-Homoserine + NADP+ <=> L-Aspartate 4-semialdehyde + NADPH + H+ (R01775, EC 1.1.1.3). Catalysed by bifunctional aspartokinase / homoserine dehydrogenase 1: thrA.
Step 4: L-Homoserine <=> O-Phospho-L-homoserine. ATP + L-Homoserine <=> ADP + O-Phospho-L-homoserine (R01771, EC 2.7.1.39). Catalysed by homoserine kinase: K8354_14550.
Step 5: O-Phospho-L-homoserine <=> L-Threonine. O-Phospho-L-homoserine + H2O <=> L-Threonine + Orthophosphate (R01466, EC 4.2.3.1). Catalysed by threonine synthase: thrC (K8354_14555).

[Reaction sequence 8 (genes listed for only part of it)]
Step 1: Geranylgeranyl diphosphate <=> Prephytoene diphosphate. 2 Geranylgeranyl diphosphate <=> Diphosphate + Prephytoene diphosphate (R02065, EC 2.5.1.32). Catalysed by 15-cis-phytoene synthase: K8354_08845.
Step 2: Prephytoene diphosphate <=> 15-cis-Phytoene. Prephytoene diphosphate <=> Diphosphate + 15-cis-Phytoene (R04218, EC 2.5.1.32). Catalysed by 15-cis-phytoene synthase: K8354_08845.
Step 3: 15-cis-Phytoene <=> 15,9'-dicis-Phytofluene. Reaction R09653. No gene is listed for this step.
Step 4: 15,9'-dicis-Phytofluene <=> 9,15,9'-tricis-zeta-Carotene. Reaction R09654. No gene is listed for this step.
Step 5: 9,15,9'-tricis-zeta-Carotene <=> 9,9'-dicis-zeta-Carotene. Reaction R09655. No gene is listed for this step.
Step 6: 9,9'-dicis-zeta-Carotene <=> 7,9,9'-tricis-Neurosporene. Reaction R09656. No gene is listed for this step.
Step 7: 7,9,9'-tricis-Neurosporene <=> 7,9,7',9'-tetracis-Lycopene. Reaction R09658. No gene is listed for this step.
Step 8: 7,9,7',9'-tetracis-Lycopene <=> Lycopene. Reaction R07512. No gene is listed for this step.
Step 9: From the product of step 2: 15-cis-Phytoene <=> all-trans-Phytofluene. 15-cis-Phytoene + Acceptor <=> all-trans-Phytofluene + Reduced acceptor (R09692, EC 1.3.99.28, 1.3.99.29, 1.3.99.31). Catalysed by phytoene desaturase: crtI (K8354_06355), K8354_08850.
Step 10: all-trans-Phytofluene <=> all-trans-zeta-Carotene. all-trans-Phytofluene + Acceptor <=> all-trans-zeta-Carotene + Reduced acceptor (R04787, EC 1.3.99.28, 1.3.99.29, 1.3.99.31). Catalysed by phytoene desaturase: crtI, K8354_08850.
Step 11: all-trans-zeta-Carotene <=> all-trans-Neurosporene. all-trans-zeta-Carotene + Reduced acceptor + Oxygen <=> all-trans-Neurosporene + 2 H2O + Acceptor (R04798, EC 1.3.99.26, 1.3.99.28, 1.3.99.31). Catalysed by phytoene desaturase: crtI, K8354_08850.
Step 12: all-trans-Neurosporene <=> Lycopene. all-trans-Neurosporene + Reduced acceptor + Oxygen <=> Lycopene + Acceptor + 2 H2O (R04800, EC 1.3.99.26, 1.3.99.31). Catalysed by phytoene desaturase: crtI, K8354_08850.

[Reaction sequence 9]
Step 1: 3-Methyl-2-oxobutanoic acid + Acetyl-CoA <=> alpha-Isopropylmalate. alpha-Isopropylmalate + CoA <=> Acetyl-CoA + 3-Methyl-2-oxobutanoic acid + H2O (R01213, EC 2.3.3.13). Catalysed by 2-isopropylmalate synthase: K8354_14535.
Step 2: alpha-Isopropylmalate <=> (2R,3S)-3-Isopropylmalate. alpha-Isopropylmalate <=> 2-Isopropylmaleate + H2O (R03968, EC 4.2.1.33). Catalysed by 3-isopropylmalate/(R)-2-methylmalate dehydratase large subunit: leuC (K8354_08325); 3-isopropylmalate/(R)-2-methylmalate dehydratase small subunit: leuD (K8354_08320). Then: (2R,3S)-3-Isopropylmalate <=> 2-Isopropylmaleate + H2O (R04001, EC 4.2.1.33). Catalysed by 3-isopropylmalate/(R)-2-methylmalate dehydratase large subunit: leuC; 3-isopropylmalate/(R)-2-methylmalate dehydratase small subunit: leuD.
Step 3: (2R,3S)-3-Isopropylmalate => 4-Methyl-2-oxopentanoate. (2R,3S)-3-Isopropylmalate + NAD+ <=> (2S)-2-Isopropyl-3-oxosuccinate + NADH + H+ (R04426, EC 1.1.1.85). Catalysed by 3-isopropylmalate dehydrogenase: leuB (K8354_08310), leuB (K8354_14530). Then: 4-Methyl-2-oxopentanoate + CO2 <=> (2S)-2-Isopropyl-3-oxosuccinate (R01652). Non-enzymatic.

[Reaction sequence 10]
Step 1: D-Glucose 1-phosphate <=> dTDP-glucose. dTTP + D-Glucose 1-phosphate <=> Diphosphate + dTDP-glucose (R02328, EC 2.7.7.24). Catalysed by glucose-1-phosphate thymidylyltransferase: rfbA (K8354_09685), K8354_09990, rfbA (K8354_10550), K8354_18490.
Step 2: dTDP-glucose <=> dTDP-4-oxo-6-deoxy-D-glucose. dTDP-glucose <=> dTDP-4-oxo-6-deoxy-D-glucose + H2O (R06513, EC 4.2.1.46). Catalysed by dTDP-glucose 4,6-dehydratase: rfbB (K8354_10565).
Step 3: dTDP-4-oxo-6-deoxy-D-glucose <=> dTDP-4-dehydro-beta-L-rhamnose (R06514, EC 5.1.3.13). Catalysed by dTDP-4-dehydrorhamnose 3,5-epimerase: rfbC (K8354_10555).
Step 4: dTDP-4-dehydro-beta-L-rhamnose <=> dTDP-L-rhamnose. dTDP-L-rhamnose + NADP+ <=> dTDP-4-dehydro-beta-L-rhamnose + NADPH + H+ (R02777, EC 1.1.1.133). Catalysed by dTDP-4-dehydrorhamnose reductase: rfbD (K8354_03055), rfbD (K8354_10560).

[Reaction sequence 11]
Step 1: Lycopene <=> gamma-Carotene (R05341, EC 5.5.1.19). Catalysed by lycopene beta-cyclase: K8354_08840.
Step 2: gamma-Carotene <=> beta-Carotene (R03824, EC 5.5.1.19). Catalysed by lycopene beta-cyclase: K8354_08840.
Step 3: beta-Carotene <=> beta-Cryptoxanthin. beta-Carotene + 2 Reduced ferredoxin + H+ + Oxygen <=> beta-Cryptoxanthin + 2 Oxidized ferredoxin + H2O (R07558, EC 1.14.15.24). Catalysed by beta-carotene 3-hydroxylase: K8354_06350.
Step 4: beta-Cryptoxanthin <=> Zeaxanthin. beta-Cryptoxanthin + 2 Reduced ferredoxin + H+ + Oxygen <=> Zeaxanthin + 2 Oxidized ferredoxin + H2O (R07559, EC 1.14.15.24). Catalysed by beta-carotene 3-hydroxylase: K8354_06350.

[Reaction sequence 12]
Step 1: Dimethylallyl diphosphate + Isopentenyl diphosphate <=> Geranyl diphosphate. Dimethylallyl diphosphate + Isopentenyl diphosphate <=> Diphosphate + Geranyl diphosphate (R01658, EC 2.5.1.1). Catalysed by geranylgeranyl diphosphate synthase, type II: K8354_15955.
Step 2: Geranyl diphosphate + Isopentenyl diphosphate <=> trans,trans-Farnesyl diphosphate. Geranyl diphosphate + Isopentenyl diphosphate <=> Diphosphate + trans,trans-Farnesyl diphosphate (R02003, EC 2.5.1.10). Catalysed by geranylgeranyl diphosphate synthase, type II: K8354_15955.
Step 3: trans,trans-Farnesyl diphosphate + Isopentenyl diphosphate <=> Geranylgeranyl diphosphate. trans,trans-Farnesyl diphosphate + Isopentenyl diphosphate <=> Diphosphate + Geranylgeranyl diphosphate (R02061, EC 2.5.1.29). Catalysed by geranylgeranyl diphosphate synthase, type II: K8354_15955.

[Reaction sequence 13 (genes listed for only part of it)]
Step 1: GTP <=> 2,5-Diamino-6-(5-phospho-D-ribosylamino)pyrimidin-4(3H)-one. GTP + 4 H2O <=> Formate + 2,5-Diamino-6-(5-phospho-D-ribosylamino)pyrimidin-4(3H)-one + 2 Orthophosphate (R00425, EC 3.5.4.25). Catalysed by 3,4-dihydroxy 2-butanone 4-phosphate synthase / GTP cyclohydrolase II: ribB (K8354_03905).
Step 2: 2,5-Diamino-6-(5-phospho-D-ribosylamino)pyrimidin-4(3H)-one <=> 5-Amino-6-(5'-phosphoribosylamino)uracil. 2,5-Diamino-6-(5-phospho-D-ribosylamino)pyrimidin-4(3H)-one + H2O <=> 5-Amino-6-(5'-phosphoribosylamino)uracil + Ammonia (R03459, EC 3.5.4.26). Catalysed by diaminohydroxyphosphoribosylaminopyrimidine deaminase / 5-amino-6-(5-phosphoribosylamino)uracil reductase: ribD (K8354_08075).
Step 3: 5-Amino-6-(5'-phosphoribosylamino)uracil <=> 5-Amino-6-(5'-phospho-D-ribitylamino)uracil. 5-Amino-6-(5'-phospho-D-ribitylamino)uracil + NADP+ <=> 5-Amino-6-(5'-phosphoribosylamino)uracil + NADPH + H+ (R03458, EC 1.1.1.193). Catalysed by diaminohydroxyphosphoribosylaminopyrimidine deaminase / 5-amino-6-(5-phosphoribosylamino)uracil reductase: ribD.
Step 4: 5-Amino-6-(5'-phospho-D-ribitylamino)uracil <=> 5-Amino-6-(1-D-ribitylamino)uracil. Reaction R07280. No gene is listed for this step.
Step 5: New starting compound: D-Ribulose 5-phosphate <=> L-3,4-Dihydroxybutan-2-one 4-phosphate. D-Ribulose 5-phosphate <=> L-3,4-Dihydroxybutan-2-one 4-phosphate + Formate (R07281, EC 4.1.99.12). Catalysed by 3,4-dihydroxy 2-butanone 4-phosphate synthase / GTP cyclohydrolase II: ribB.
Step 6: 5-Amino-6-(1-D-ribitylamino)uracil + L-3,4-Dihydroxybutan-2-one 4-phosphate <=> 6,7-Dimethyl-8-(D-ribityl)lumazine. 5-Amino-6-(1-D-ribitylamino)uracil + L-3,4-Dihydroxybutan-2-one 4-phosphate <=> 6,7-Dimethyl-8-(D-ribityl)lumazine + 2 H2O + Orthophosphate (R04457, EC 2.5.1.78). Catalysed by 6,7-dimethyl-8-ribityllumazine synthase: ribH (K8354_05380).
Step 7: 6,7-Dimethyl-8-(D-ribityl)lumazine <=> Riboflavin. 2 6,7-Dimethyl-8-(D-ribityl)lumazine <=> Riboflavin + 5-Amino-6-(1-D-ribitylamino)uracil (R00066, EC 2.5.1.9). Catalysed by riboflavin synthase: K8354_17885.
Step 8: Riboflavin <=> FMN. ATP + Riboflavin <=> ADP + FMN (R00549, EC 2.7.1.26). Catalysed by riboflavin kinase / FMN adenylyltransferase: K8354_16310.
Step 9: FMN <=> FAD. ATP + FMN <=> Diphosphate + FAD (R00161, EC 2.7.7.2). Catalysed by riboflavin kinase / FMN adenylyltransferase: K8354_16310.

[Reaction sequence 14 (genes listed for only part of it)]
Step 1: Chorismate <=> Isochorismate (R01717, EC 5.4.4.2). Catalysed by isochorismate synthase: K8354_03745.
Step 2: Isochorismate <=> 2-Succinyl-5-enolpyruvyl-6-hydroxy-3-cyclohexene-1-carboxylate. Isochorismate + 2-Oxoglutarate <=> 2-Succinyl-5-enolpyruvyl-6-hydroxy-3-cyclohexene-1-carboxylate + CO2 (R08165, EC 2.2.1.9). Catalysed by 2-succinyl-5-enolpyruvyl-6-hydroxy-3-cyclohexene-1-carboxylate synthase: menD (K8354_10640).
Step 3: 2-Succinyl-5-enolpyruvyl-6-hydroxy-3-cyclohexene-1-carboxylate <=> (1R,6R)-6-Hydroxy-2-succinylcyclohexa-2,4-diene-1-carboxylate. Reaction R08166. No gene is listed for this step.
Step 4: (1R,6R)-6-Hydroxy-2-succinylcyclohexa-2,4-diene-1-carboxylate <=> 2-Succinylbenzoate. 2-Succinylbenzoate + H2O <=> (1R,6R)-6-Hydroxy-2-succinylcyclohexa-2,4-diene-1-carboxylate (R04031, EC 4.2.1.113). Catalysed by o-succinylbenzoate synthase: K8354_05755.
Step 5: 2-Succinylbenzoate <=> 2-Succinylbenzoyl-CoA. ATP + 2-Succinylbenzoate + CoA <=> AMP + Diphosphate + 2-Succinylbenzoyl-CoA (R04030, EC 6.2.1.26). Catalysed by o-succinylbenzoate---CoA ligase: K8354_05765.
Step 6: 2-Succinylbenzoyl-CoA <=> 1,4-Dihydroxy-2-naphthoyl-CoA. 2-Succinylbenzoyl-CoA <=> 1,4-Dihydroxy-2-naphthoyl-CoA + H2O (R07263, EC 4.1.3.36). Catalysed by naphthoate synthase: K8354_10625.
Step 7: 1,4-Dihydroxy-2-naphthoyl-CoA <=> 1,4-Dihydroxy-2-naphthoate. 1,4-Dihydroxy-2-naphthoyl-CoA + H2O <=> 1,4-Dihydroxy-2-naphthoate + CoA (R07262, EC 3.1.2.28). Catalysed by 1,4-dihydroxy-2-naphthoyl-CoA hydrolase: K8354_03740.
Step 8: 1,4-Dihydroxy-2-naphthoate + all-trans-Polyprenyl diphosphate <=> Demethylmenaquinol. all-trans-Polyprenyl diphosphate + 1,4-Dihydroxy-2-naphthoate <=> Demethylmenaquinol + Diphosphate + CO2 (R10757, EC 2.5.1.74). Catalysed by 1,4-dihydroxy-2-naphthoate polyprenyltransferase: menA (K8354_05745).
Step 9: Demethylmenaquinol <=> Menaquinol. Demethylmenaquinol + S-Adenosyl-L-methionine <=> Menaquinol + S-Adenosyl-L-homocysteine (R09736, EC 2.1.1.163). Catalysed by demethylmenaquinone methyltransferase / 2-methoxy-6-polyprenyl-1,4-benzoquinol methylase: ubiE (K8354_11655).

[Reaction sequence 15 (genes listed for only part of it)]
Step 1: Phosphoenolpyruvate + D-Erythrose 4-phosphate <=> 2-Dehydro-3-deoxy-D-arabino-heptonate 7-phosphate. Reaction R01826. No gene is listed for this step.
Step 2: 2-Dehydro-3-deoxy-D-arabino-heptonate 7-phosphate <=> 3-Dehydroquinate. 2-Dehydro-3-deoxy-D-arabino-heptonate 7-phosphate <=> 3-Dehydroquinate + Orthophosphate (R03083, EC 4.2.3.4). Catalysed by 3-dehydroquinate synthase: aroB (K8354_09035).
Step 3: 3-Dehydroquinate <=> 3-Dehydroshikimate. 3-Dehydroquinate <=> 3-Dehydroshikimate + H2O (R03084, EC 4.2.1.10). Catalysed by 3-dehydroquinate dehydratase II: aroQ (K8354_08635).
Step 4: 3-Dehydroshikimate <=> Shikimate. Reaction R02413. No gene is listed for this step.
Step 5: Shikimate <=> Shikimate 3-phosphate. ATP + Shikimate <=> ADP + Shikimate 3-phosphate (R02412, EC 2.7.1.71). Catalysed by shikimate kinase: K8354_07180.
Step 6: Shikimate 3-phosphate <=> 5-O-(1-Carboxyvinyl)-3-phosphoshikimate. Phosphoenolpyruvate + Shikimate 3-phosphate <=> Orthophosphate + 5-O-(1-Carboxyvinyl)-3-phosphoshikimate (R03460, EC 2.5.1.19). Catalysed by 3-phosphoshikimate 1-carboxyvinyltransferase: K8354_00970.
Step 7: 5-O-(1-Carboxyvinyl)-3-phosphoshikimate <=> Chorismate. 5-O-(1-Carboxyvinyl)-3-phosphoshikimate <=> Chorismate + Orthophosphate (R01714, EC 4.2.3.5). Catalysed by chorismate synthase: aroC (K8354_03185).

[Reaction sequence 16 (genes listed for only part of it)]
Step 1: L-Valine <=> 3-Methyl-2-oxobutanoic acid. Reaction R01214 (K8354_04700, K8354_12275), as in step 5 of reaction sequence 1.
Step 2: 3-Methyl-2-oxobutanoic acid <=> 2-Dehydropantoate. 5,10-Methylenetetrahydrofolate + 3-Methyl-2-oxobutanoic acid + H2O <=> Tetrahydrofolate + 2-Dehydropantoate (R01226, EC 2.1.2.11). Catalysed by 3-methyl-2-oxobutanoate hydroxymethyltransferase: panB (K8354_15510).
Step 3: 2-Dehydropantoate <=> (R)-Pantoate. Reaction R02472. No gene is listed for this step.
Step 4: New starting compound: L-Aspartate <=> beta-Alanine. L-Aspartate <=> beta-Alanine + CO2 (R00489, EC 4.1.1.11). Catalysed by aspartate 1-decarboxylase: K8354_17800.
Step 5: (R)-Pantoate + beta-Alanine <=> Pantothenate. ATP + (R)-Pantoate + beta-Alanine <=> AMP + Diphosphate + Pantothenate (R02473, EC 6.3.2.1). Catalysed by pantoate--beta-alanine ligase: panC (K8354_17805).

[Reaction sequence 17 (genes listed for only part of it)]
Step 1: Acetyl-CoA <=> Acetoacetyl-CoA. 2 Acetyl-CoA <=> CoA + Acetoacetyl-CoA (R00238, EC 2.3.1.16, 2.3.1.9). Catalysed by acetyl-CoA C-acetyltransferase: K8354_02165; acetyl-CoA acyltransferase: K8354_10185.
Step 2: Acetoacetyl-CoA + Acetyl-CoA <=> (S)-3-Hydroxy-3-methylglutaryl-CoA. Reaction R01978. No gene is listed for this step.
Step 3: (S)-3-Hydroxy-3-methylglutaryl-CoA <=> (R)-Mevalonate. Reaction R02082. No gene is listed for this step.
Step 4: (R)-Mevalonate <=> (R)-5-Phosphomevalonate. ATP + (R)-Mevalonate <=> ADP + (R)-5-Phosphomevalonate (R02245, EC 2.7.1.36). Catalysed by mevalonate kinase: K8354_02530.
Step 5: (R)-5-Phosphomevalonate <=> (R)-5-Diphosphomevalonate. Reaction R03245. No gene is listed for this step.
Step 6: (R)-5-Diphosphomevalonate <=> Isopentenyl diphosphate. ATP + (R)-5-Diphosphomevalonate <=> ADP + Orthophosphate + Isopentenyl diphosphate + CO2 (R01121, EC 4.1.1.33). Catalysed by diphosphomevalonate decarboxylase: K8354_02520.
Step 7: Isopentenyl diphosphate <=> Dimethylallyl diphosphate (R01123, EC 5.3.3.2). Catalysed by isopentenyl-diphosphate Delta-isomerase: K8354_04075, idi (K8354_08505).

[Reaction sequence 18 (genes listed for only part of it)]
Step 1: Ammonia <=> L-Glutamine. ATP + L-Glutamate + Ammonia <=> ADP + Orthophosphate + L-Glutamine (R00253, EC 6.3.1.2). Catalysed by glutamine synthetase: K8354_10930, K8354_10935.
Step 2: L-Glutamine <=> Carbamoyl phosphate. 2 ATP + L-Glutamine + HCO3- + H2O <=> 2 ADP + Orthophosphate + L-Glutamate + Carbamoyl phosphate (R00575, EC 6.3.5.5). Catalysed by carbamoyl-phosphate synthase large subunit: carB (K8354_04225), K8354_12865; carbamoyl-phosphate synthase small subunit: carA (K8354_01410).
Step 3: Carbamoyl phosphate <=> L-Citrulline. Reaction R01398. No gene is listed for this step.
Step 4: L-Citrulline <=> N-(L-Arginino)succinate. ATP + L-Citrulline + L-Aspartate <=> AMP + Diphosphate + N-(L-Arginino)succinate (R01954, EC 6.3.4.5). Catalysed by argininosuccinate synthase: K8354_08770.
Step 5: N-(L-Arginino)succinate <=> L-Arginine. N-(L-Arginino)succinate <=> Fumarate + L-Arginine (R01086, EC 4.3.2.1). Catalysed by argininosuccinate lyase: argH (K8354_08810).
Step 6: L-Arginine <=> CO2 + Ammonia. Reaction R13308. No gene is listed for this step.

[Reaction sequence 19]
Step 1: Chorismate <=> Prephenate (R01715, EC 5.4.99.5). Catalysed by chorismate mutase: K8354_00450.
Step 2: Prephenate <=> Phenylpyruvate. Prephenate <=> Phenylpyruvate + H2O + CO2 (R01373, EC 4.2.1.51). Catalysed by prephenate dehydratase: K8354_00435.
Step 3: Phenylpyruvate <=> L-Phenylalanine. L-Phenylalanine + 2-Oxoglutarate <=> Phenylpyruvate + L-Glutamate (R00694, EC 2.6.1.1, 2.6.1.9). Catalysed by aspartate aminotransferase: K8354_08435, K8354_11170; histidinol-phosphate aminotransferase: hisC.

[Reaction sequence 20 (genes listed for only part of it)]
Step 1: D-Glucose 1-phosphate <=> ADP-glucose. ATP + D-Glucose 1-phosphate <=> Diphosphate + ADP-glucose (R00948, EC 2.7.7.27). Catalysed by glucose-1-phosphate adenylyltransferase: K8354_02280.
Step 2: ADP-glucose <=> Amylose. ADP-glucose + Amylose <=> ADP + Amylose (R02421, EC 2.4.1.21). Catalysed by starch synthase: K8354_17810.
Step 3: Amylose <=> Starch (R02110, EC 2.4.1.18). Catalysed by 1,4-alpha-glucan branching enzyme: glgB (K8354_02265).
Step 4: Starch <=> Maltodextrin. Reaction R11261. No gene is listed for this step.
Step 5: Maltodextrin <=> 1-alpha-D-[(1->4)-alpha-D-Glucosyl](n-1)-alpha-D-glucopyranoside. Reaction R01824. No gene is listed for this step.
Step 6: 1-alpha-D-[(1->4)-alpha-D-Glucosyl](n-1)-alpha-D-glucopyranoside <=> alpha,alpha-Trehalose. Reaction R11256. No gene is listed for this step.

[Reaction sequence 21 (genes listed for only part of it)]
Step 1: Lycopene <=> delta-Carotene. Reaction R06963. No gene is listed for this step.
Step 2: delta-Carotene <=> alpha-Carotene (R06962, EC 5.5.1.19). Catalysed by lycopene beta-cyclase: K8354_08840.
Step 3: alpha-Carotene <=> Zeinoxanthin. alpha-Carotene + 2 Reduced ferredoxin + H+ + Oxygen <=> Zeinoxanthin + 2 Oxidized ferredoxin + H2O (R07530, EC 1.14.15.24). Catalysed by beta-carotene 3-hydroxylase: K8354_06350.
Step 4: Zeinoxanthin <=> Lutein. Reaction R07531. No gene is listed for this step.

[Further reactions]
* 3-Oxo-OPC8-CoA <=> OPC6-CoA. OPC6-CoA + Acetyl-CoA <=> CoA + 3-Oxo-OPC8-CoA (R07891, EC 2.3.1.16). Catalysed by acetyl-CoA acyltransferase: K8354_10185.
* 3-Oxo-OPC6-CoA <=> OPC4-CoA. OPC4-CoA + Acetyl-CoA <=> CoA + 3-Oxo-OPC6-CoA (R07895, EC 2.3.1.16). Catalysed by acetyl-CoA acyltransferase: K8354_10185.
* 3-Oxo-OPC4-CoA <=> (+)-7-Isojasmonic acid CoA. (+)-7-Isojasmonic acid CoA + Acetyl-CoA <=> CoA + 3-Oxo-OPC4-CoA (R07899, EC 2.3.1.16). Catalysed by acetyl-CoA acyltransferase: K8354_10185.
* (S)-3-Hydroxy-3-methylglutaryl-CoA <=> (R)-Mevalonate. (R)-Mevalonate + CoA + 2 NAD+ <=> (S)-3-Hydroxy-3-methylglutaryl-CoA + 2 NADH + 2 H+ (R02081, EC 1.1.1.88). Catalysed by hydroxymethylglutaryl-CoA reductase: K8354_02470.
* Glycine <=> L-Serine. 5,10-Methylenetetrahydrofolate + Glycine + H2O <=> Tetrahydrofolate + L-Serine (R00945, EC 2.1.2.1). Catalysed by glycine hydroxymethyltransferase: K8354_06120.
* Glycine <=> Ammonia. Glycine + Tetrahydrofolate + NAD+ <=> 5,10-Methylenetetrahydrofolate + Ammonia + CO2 + NADH + H+ (R01221, EC 1.4.1.27). Catalysed by glycine cleavage system P protein (glycine dehydrogenase): gcvP (K8354_01515); dihydrolipoyl dehydrogenase: lpdA (K8354_10355), lpdA (K8354_13760); glycine cleavage system T protein (aminomethyltransferase): gcvT (K8354_06680); glycine cleavage system H protein: gcvH (K8354_11680).
* 2-Methoxy-6-all-trans-polyprenyl-1,4-benzoquinol <=> 5-Methoxy-2-methyl-3-(all-trans-polyprenyl)benzene-1,4-diol. S-Adenosyl-L-methionine + 2-Methoxy-6-all-trans-polyprenyl-1,4-benzoquinol <=> S-Adenosyl-L-homocysteine + 5-Methoxy-2-methyl-3-(all-trans-polyprenyl)benzene-1,4-diol (R09737, EC 2.1.1.201). Catalysed by demethylmenaquinone methyltransferase / 2-methoxy-6-polyprenyl-1,4-benzoquinol methylase: ubiE.
* D-Fructose 6-phosphate <=> D-Mannose 6-phosphate. D-Mannose 6-phosphate <=> D-Fructose 6-phosphate (R00772, EC 5.3.1.8). Catalysed by mannose-6-phosphate isomerase: manA (K8354_15270).
* D-Mannose 6-phosphate <=> D-Mannose 1-phosphate (R01818, EC 5.4.2.8). Catalysed by phosphomannomutase: glmM (K8354_09175).
* D-Glyceraldehyde 3-phosphate + Pyruvate <=> 1-Deoxy-D-xylulose 5-phosphate. Pyruvate + D-Glyceraldehyde 3-phosphate <=> 1-Deoxy-D-xylulose 5-phosphate + CO2 (R05636, EC 2.2.1.7). Catalysed by 1-deoxy-D-xylulose-5-phosphate synthase: dxs (K8354_11420).
* Anthraniloyl-CoA <=> 2-Methylquinolin-4-ol. Anthraniloyl-CoA + 2 Malonyl-CoA <=> 2-Methylquinolin-4-ol + 3 CO2 + 3 CoA (R12049, EC 2.3.1.-). Catalysed by acyl carrier protein: K8354_15880, K8354_16690.
* Indoleglycerol phosphate <=> Indole. Indoleglycerol phosphate <=> Indole + D-Glyceraldehyde 3-phosphate (R02340, EC 4.2.1.20). Catalysed by tryptophan synthase alpha chain: trpA; tryptophan synthase beta chain: trpB.
* L-Methionine <=> S-Adenosyl-L-methionine. Orthophosphate + Diphosphate + S-Adenosyl-L-methionine <=> ATP + L-Methionine + H2O (R00177, EC 2.5.1.6). Catalysed by S-adenosylmethionine synthetase: metK (K8354_12640).
* L-Serine <=> O-Acetyl-L-serine. L-Serine + Acetyl-CoA <=> O-Acetyl-L-serine + CoA (R00586, EC 2.3.1.30). Catalysed by serine O-acetyltransferase: K8354_09700.
* Canthaxanthin <=> Phoenicoxanthin. Canthaxanthin + 2 Reduced ferredoxin + H+ + Oxygen <=> Phoenicoxanthin + 2 Oxidized ferredoxin + H2O (R07568, EC 1.14.15.24). Catalysed by beta-carotene 3-hydroxylase: K8354_06350.

Name of this pathway: Biosynthesis of secondary metabolites - Polaribacter litorisediminis
KEGG pathway plit01110
Class: Pathway map
